One subsystem of Path2Models BMID000000141310, a genome-scale metabolic model of Propionibacterium acnes (strain KPA171202 / DSM 16379): 10 reactions and 20 genes.
The model assigns no subsystems; reactions are grouped by the KEGG pathway of their KEGG reaction, so a group may be only a fragment of its pathway. Arrows are two-way because the pipeline did not curate directions.

reaction | equation | compartment | EC | gene rule | PMID
(S)-3-Hydroxybutanoyl-CoA hydro-lyase | H2O + crotonoyl-CoA(4-) <=> (S)-3-hydroxybutanoyl-CoA(4-) | intracellular | 4.2.1.-, 4.2.1.116, 4.2.1.17, 4.2.1.55 | PPA1899 or MetaCyc_GHO9_1914_MONOMER | -
Succinate-semialdehyde:NAD+ oxidoreductase | 2 H(+) + NADH(2-) + succinate(2-) <=> 4-oxobutanoate + H2O + NAD(+) | intracellular | 1.2.1.16, 1.2.1.24 | PPA0079 | -
R03544 | H(+) + NADH(2-) + butanal <=> butan-1-ol + NAD(+) | intracellular | 1.1.1.- | - | -
R03545 | H(+) + butanal + NADPH <=> butan-1-ol + NADP(+) | intracellular | 1.1.1.- | - | -
Succinate-semialdehyde:NADP+ oxidoreductase | 2 H(+) + succinate(2-) + NADPH <=> 4-oxobutanoate + H2O + NADP(+) | intracellular | 1.2.1.16, 1.2.1.79 | PPA0079 | -
Succinate:ubiquinone oxidoreductase | succinate(2-) + Ubiquinone <=> Ubiquinol + fumarate(2-) | intracellular | 1.3.5.1 | PPA0950 or PPA0951 or PPA0952 or PPA1437 or PPA1438 or PPA1439 | -
pyruvate:pyruvate acetaldehydetransferase (decarboxylating) | H(+) + 2 pyruvate <=> CO(2) + 2-acetyllactate | intracellular | 2.2.1.6, 4.1.3.18 | PPA1373 or MetaCyc_GHO9_1491_MONOMER | -
pyruvate:ferredoxin 2-oxidoreductase (CoA-acetylating) | H(+) + CO(2) + reduced ferredoxin + acetyl-CoA(4-) <=> CoA + oxidized ferredoxin + pyruvate | intracellular | 1.2.7.-, 1.2.7.1 | PPA0989 or PPA1227 or PPA1721 or PPA2092 or PPA2093 or PPA2094 or PPA0162 or MetaCyc_GHO9_1919_MONOMER | -
Acetyl-CoA:formate C-acetyltransferase | CoA + pyruvate <=> acetyl-CoA(4-) + formate | intracellular | 1.97.1.4, 2.3.1.54 | PPA0989 or PPA1227 or PPA1721 or PPA2092 or PPA2093 or PPA2094 | -
acetyl-CoA: 4-hydroxybutanoate CoA transferase | acetyl-CoA(4-) + 4-hydroxybutyrate <=> 4-hydroxybutyryl-CoA(4-) + acetate | intracellular | 2.8.3.- | MetaCyc_GHO9_1232_MONOMER | -

Genes: PPA1899, MetaCyc_GHO9_1914_MONOMER, PPA0079, PPA1373, MetaCyc_GHO9_1491_MONOMER, PPA0989, PPA1227, PPA1721, PPA2092, PPA2093, PPA2094, PPA0162, MetaCyc_GHO9_1919_MONOMER, PPA0950, PPA0951, PPA0952, PPA1437, PPA1438, PPA1439, MetaCyc_GHO9_1232_MONOMER

Subsystem: Butanoate metabolism